A KEGG organism pathway
Organism: Escherichia coli DH1 (Prokaryotes > Bacteria > Enterobacteria > Escherichia)
Projected from a reference pathway through KEGG orthologs, so not all of it need apply to this organism.

Reactions
5-Carboxy-2-pentenoyl-CoA => (3S)-3-Hydroxyadipyl-CoA. 5-Carboxy-2-pentenoyl-CoA + H2O <=> (3S)-3-Hydroxyadipyl-CoA (R06942, EC 4.2.1.17). Catalysed by enoyl-CoA hydratase: EcDH1_2252; 3-hydroxyacyl-CoA dehydrogenase / enoyl-CoA hydratase / 3-hydroxybutyryl-CoA epimerase: EcDH1_1316; 3-hydroxyacyl-CoA dehydrogenase / enoyl-CoA hydratase / 3-hydroxybutyryl-CoA epimerase / enoyl-CoA isomerase: EcDH1_4135.
(3S)-3-Hydroxyadipyl-CoA => 3-Oxoadipyl-CoA. (3S)-3-Hydroxyadipyl-CoA + NAD+ <=> 3-Oxoadipyl-CoA + NADH + H+ (R06941, EC 1.1.1.35). Catalysed by 3-hydroxyacyl-CoA dehydrogenase / enoyl-CoA hydratase / 3-hydroxybutyryl-CoA epimerase: EcDH1_1316; 3-hydroxyacyl-CoA dehydrogenase / enoyl-CoA hydratase / 3-hydroxybutyryl-CoA epimerase / enoyl-CoA isomerase: EcDH1_4135.

The pathway described above: Caprolactam degradation - Escherichia coli DH1
KEGG pathway edh00930
Class: Metabolism > Xenobiotics biodegradation and metabolism
